243273.25 (emmamglass/ProbioticsAndWomensHealth): Reactions with no subsystem
Organism: Mycoplasmoides genitalium G37
81 reactions and 18 genes.
The model names genes by KEGG entries, such as mge:MG_190. These are probably homologs, not this organism's own genes.

1. 3'(2'),5'-BISPHOSPHATE-NUCLEOTIDASE-RXN (rxn32810_c), EC 3.1.3.7
   Adenosine 3-5-bisphosphate + H2O -> AMP + Phosphate  (cytosol)
   Genes: mge:MG_190 or dat:HRM2_10850 or mge:MG_371

2. Dihydrolipoamide Dehydrogenase (rxn38078_c), EC 1.8.1.4
   Dihydrolipoamide + NAD <-> Lipoamide + NADH + H+  (cytosol)
   Genes: mge:MG_271

3. PYRUVATEDECARB-RXN (rxn38276_c), EC 1.2.4.1
   Pyruvate + H+ + Lipoamide -> S-Acetyldihydrolipoamide + CO2  (cytosol)
   Genes: mge:MG_273 or mge:MG_274

4. ATP:adenylylsulfate 3'-phosphotransferase (rxn03372_c), EC 2.7.1.25
   Adenylylselenate + ATP <-> 3'-Phosphoadenylylselenate + ADP + H+  (cytosol)
   Genes: noa:BKM31_10935 or alus:STSP2_01044 or fer:FNB15_04195 or rpd:RPD_1153

5. Atp:L-Selenomethione S-Adenosyltransferase (rxn03264_c), EC 2.5.1.6
   Selenomethionine + H2O + ATP <-> Se-Adenosylselenomethionine + Phosphate + PPi + H+  (cytosol)
   Genes: mge:MG_047

6. Purine-Nucleoside:Phosphate Ribosyltransferase (rxn01684_c), EC 2.4.2.1
   Purine + Ribose 1-phosphate -> Nebularine + Phosphate  (cytosol)
   Genes: mge:MG_049

7. glutathione-disulfide reductase (rxn34789_c), EC 1.8.1.7
   NADH + H+ + Oxidized glutathione <-> NAD + 2 GSH  (cytosol)
   Genes: cat:CA2559_02575

8. Udp-N-Acetyl-D-Galactosamine:D-Glucuronyl-N-Acetyl-1,3-Beta-D-Galactosaminylproteoglycan Beta-1,4-N-Acetylgalactosaminyltransferase (rxn06741_c), EC 2.4.1.175
   D-Glucuronyl-N-acetyl-1,3-beta-D-galactosaminylproteoglycan + UDP-N-acetyl-D-galactosamine <-> N-Acetyl-beta-D-galactosaminyl-1,4-beta-D-glucuronyl-N-acetyl-1,3- beta-D-galactosaminylproteoglycan + UDP  (cytosol)
   Genes: pmu:PM0775

9. Alpha-D-Glucuronate:N-Acetyl-Beta-D-Galactosaminyl-(1->4)-Beta-D-Glucuronosyl-Proteoglycan 3-Beta-Glucuronosyltransferase (rxn07241_c), EC 2.4.1.226
   N-Acetyl-beta-D-galactosaminyl-(1->4)-beta-D- glucuronosylproteoglycan + UDPglucuronate <-> beta-D-Glucuronosyl-(1->3)-N-acetyl-beta-D-galactosaminyl-(1->4)- beta-D-glucuronosylproteoglycan + UDP  (cytosol)
   Genes: pmu:PM0775

10. [enzyme]-S-sulfanylcysteine:tRNA-uridine sulfurtransferase(ATP-hydrolysing) (rxn14132_c), EC 2.8.1.4
   tRNA uridine + C15812 + ATP <-> tRNA containing s2U + C15811 + PPi + AMP  (cytosol)
   Genes: mge:MG_295

11. NADH:(quinone-acceptor) oxidoreductase (rxn06429_c), EC 1.6.5.2
   Vitamin K + NADH + H+ <-> Reduced Vitamin K + NAD  (cytosol)
   Genes: ess:ATZ33_10240

12. Os03g0599800 protein (rxn21936_c), EC 5.4.99.30
   UDP-L-arabinofuranose <-> UDP-L-arabinose  (cytosol)
   Genes: mgx:CM1_00775

13. dTDPglucose 4-epimerase (rxn32605_c), EC 5.1.3.2
   dTDPglucose <-> dTDP-galactose  (cytosol)
   Genes: mge:MG_118

14. NTPase (rxn38902_c), EC 3.6.1.15
   H2O + dGTP <-> ADP + Phosphate + H+  (cytosol)

15. palmitoyl-UDP-glucosyltransferase (monoglucosyl) (rxn10280_c)
   1,2-Diacyl-sn-glycerol dihexadecanoyl + UDP-glucose <-> Monoglucosyl-1,2 dipalmitoylglycerol + UDP  (cytosol)

16. Lipid composition (lipid_rxn)
   0.005 Phosphatidylglycerophosphate ditetradecanoyl + 0.005 Phosphatidylglycerophosphate dihexadecanoyl + 0.005 Diglucosyl-1,2 dipalmitoylglycerol + 0.005 Phosphatidylglycerol dioctadecanoyl + 0.005 Diglucosyl-1,2 dimyristoylglycerol + 0.005 Monoglucosyl-1,2 dipalmitoylglycerol + 0.005 Monoglucosyl-1,2 dimyristoylglycerol -> Lipid  (cytosol)

17. Biomass Reaction (biomass_GmPos)
   0.4 Protein biosynthesis + 0.15 RNA transcription + 0.05 DNA replication + 0.05 Lipid + 0.2 Cell Wall polymer + 0.2 Cofactor Pool + 20 H2O + 20 ATP -> Biomass + 20 ADP + 20 Phosphate  (cytosol)

18. palmitoyl-UDP-glucosyltransferase (diglucosyl) (rxn10271_c)
   UDP-glucose + Monoglucosyl-1,2 dipalmitoylglycerol <-> UDP + Diglucosyl-1,2 dipalmitoylglycerol  (cytosol)

19. Sodium Pump (rxn18910_c), EC 3.6.3.9, 7.2.2.l
   H2O [extracellular] + 2 K+ [extracellular] + 3 Na+ [extracellular] + ATP [cytosol] <-> 2 K+ [cytosol] + 3 Na+ [cytosol] + ADP [cytosol] + Phosphate [cytosol] + H+ [cytosol]

20. Protoporphyrinogen oxidase (rxn28460_c), EC 1.3.3.4
   3 O2 + ProtoporphyrinogenIX + 6 H+ <-> Protoporphyrin + 6 H2O  (cytosol)

21. protoporphyrinogen oxidase anaerobic (rxn13893_c)
   ProtoporphyrinogenIX <-> 6 H+ + Protoporphyrin  (cytosol)

22. protoporphyrinogen oxidase (anaerobic) (rxn09180_c), EC 1.3.3.4
   3 Fumarate + ProtoporphyrinogenIX <-> 3 Succinate + Protoporphyrin  (cytosol)

23. rxn44443_c, EC 1.13.11.M3
   Hydroxyquinol + O2 -> 2,4,6-trioxohexanoate + H+  (cytosol)

24. rxn45009_c, EC 3.7.1.M3
   H2O + 2,4,6-trioxohexanoate -> Acetylpyruvate + Formate + H+  (cytosol)

25. Nitrite:Nitrite Oxidoreductase (rxn16597_c), EC 1.7.6.1
   3 Nitrite <-> H2O + H+ + Nitrate + 2 NO  (cytosol)

26. Nitric Oxide,Nad(P)H:Oxygen Oxidoreductase (rxn20769_c), EC 1.14.12.17
   2 O2 + 2 NO + NADH-P-OR-NOP <-> H+ + 2 Nitrate + NAD(P)+  (cytosol)

27. Dihydrodipicolinate Reductase (rxn19543_c), EC 1.3.1.26
   tetrahydrodipicolinate + NAD(P)+ <-> H+ + Dihydrodipicolinate + NADH-P-OR-NOP  (cytosol)

28. 4-Aminobenzoate Hydroxylase (rxn18920_c), EC 1.14.13.27
   O2 + 2 H+ + ABEE + NADH-P-OR-NOP <-> p-Aminophenol + H2O + CO2 + NAD(P)+  (cytosol)

29. rxn40643_c, EC 1.14.14.47
   4 O2 + 2 L-Arginine + 4 H+ + 3 Reduced-flavodoxins <-> 2 Citrulline + 4 H2O + 2 NO + 3 Oxidized-flavodoxins  (cytosol)

30. CDP-Diacylglycerol pyrophostatase (n-C14:0) (rxn08200_c), EC 3.6.1.26
   CDP-1,2-ditetradecanoylglycerol + H2O <-> 1,2-ditetradecanoyl-sn-glycerol 3-phosphate + CMP + H+  (cytosol)

31. diacylglycerol kinase (n-C14:0) (rxn08295_c), EC 2.7.1.107
   1,2-Diacyl-sn-glycerol ditetradecanoyl + ATP <-> ADP + 1,2-ditetradecanoyl-sn-glycerol 3-phosphate  (cytosol)

32. Phospholipase A1 (phosphatidate, n-C14:0) (periplasm) (rxn09124_c), EC 3.1.1.32
   H2O + 1,2-ditetradecanoyl-sn-glycerol 3-phosphate <-> Myristic acid + 2-tetradecanoyl-sn-glycerol 3-phosphate + H+  (cytosol)

33. fatty acid synthase (n-C16:1) (rxn10665_c)
   3 NADPH + O2 + 4 H+ + Malonyl-CoA + Myristic acid <-> 3 H2O + 3 NADP + CoA + CO2 + hexadecenoate  (cytosol)

34. b-ketoacyl synthetase (n-C16:1) (rxn10036_c)
   13 NADPH + Acetyl-CoA + 19 H+ + 7 Malonyl-CoA <-> hexadecenoate + 6 H2O + 13 NADP + 8 CoA + 7 CO2  (cytosol)

35. Fatty acid oxidation (n-C16:1) (rxn10663_c)
   7 H2O + ATP + 7 NAD + 8 CoA + 6 FAD + hexadecenoate <-> 7 NADH + PPi + AMP + 8 Acetyl-CoA + 8 H+ + 6 FADH2  (cytosol)

36. 1,2-Dihydroxy-1,2-dihydrophenylacetyl-CoA Hydratase/Isomerase/Ketothiolase complex (rxn12772_c)
   1,2-Dihydroxy-1,2-dihydrophenylacetyl-CoA + 2 H2O + CoA <-> H2 + Acetyl-CoA + H+ + (3S)-3-Hydroxyadipyl-CoA  (cytosol)

37. rxn39948_c
   Reducedferredoxin + CoA + CO2 + H+ + Methylcorrinoid <-> Oxidizedferredoxin + H2O + Acetyl-CoA + Corrinoid  (cytosol)

38. Fatty acid oxidation (octadecanoate) (rxn10106_c)
   8 NADH + PPi + AMP + 9 Acetyl-CoA + 9 H+ + 8 FADH2 -> ocdca + 8 H2O + ATP + 8 NAD + 9 CoA + 8 FAD  (cytosol)

39. Phospholipase A1 (phosphatidate, n-C18:0) (periplasm) (rxn09128_c), EC 3.1.1.32
   1,2-dioctadecanoyl-sn-glycerol 3-phosphate + H2O <-> 2-octadecanoyl-sn-glycerol 3-phosphate + H+ + ocdca  (cytosol)

40. Lysophospholipase L2 (2-acylglycerophosphotidate, n-C18:0) (rxn08822_c), EC 3.1.1.5
   H2O + 2-octadecanoyl-sn-glycerol 3-phosphate <-> 2 H+ + Glycerol-3-phosphate + ocdca  (cytosol)

41. Lysophospholipase L2 (2-acylglycerophosphotidate, n-C16:0) (rxn08820_c), EC 3.1.1.5
   H2O + 2-hexadecanoyl-sn-glycerol 3-phosphate <-> 2 H+ + Glycerol-3-phosphate + Palmitate  (cytosol)

42. Phosphatidylglycerol synthase (n-C16:0) (rxn09111_c), EC 2.7.8.5
   CDP-1,2-dihexadecanoylglycerol + Glycerol-3-phosphate <-> CMP + Phosphatidylglycerophosphate dihexadecanoyl  (cytosol)

43. Phosphatidylglycerol synthase (n-C14:0) (rxn09109_c), EC 2.7.8.5
   Glycerol-3-phosphate + CDP-1,2-ditetradecanoylglycerol <-> CMP + Phosphatidylglycerophosphate ditetradecanoyl  (cytosol)

44. Lysophospholipase L2 (2-acylglycerophosphotidate, n-C14:0) (rxn08818_c), EC 3.1.1.5
   H2O + 2-tetradecanoyl-sn-glycerol 3-phosphate <-> 2 H+ + Glycerol-3-phosphate + Myristic acid  (cytosol)

45. Phospholipase A1 (phosphatidate, n-C16:0) (periplasm) (rxn09126_c), EC 3.1.1.32
   1,2-dihexadecanoyl-sn-glycerol 3-phosphate + H2O <-> Palmitate + 2-hexadecanoyl-sn-glycerol 3-phosphate + H+  (cytosol)

46. fatty acid synthase (n-C18:1) (rxn10667_c)
   Malonyl-CoA + 3 NADPH + O2 + 4 H+ + Palmitate <-> octadecenoate + 3 H2O + 3 NADP + CoA + CO2  (cytosol)

47. Fatty acid oxidation (octadecenoate) (rxn10643_c)
   8 H2O + ATP + 8 NAD + 9 CoA + 7 FAD + octadecenoate <-> 8 NADH + PPi + AMP + 9 Acetyl-CoA + 9 H+ + 7 FADH2  (cytosol)

48. Cofactor Pool (cofactor_rxn)
   0.005 BIOT + 0.005 Pyridoxol + 0.005 ABEE + 0.005 Co2+ + 0.005 Mn2+ + 0.005 Ca2+ + 0.005 Fe2+ + 0.005 Cl- + 0.005 PAN + 0.005 Folate + 0.005 Nicotinamide + 0.005 Riboflavin + 0.005 Thiamin + 0.005 Mg + 0.005 Na+ + 0.005 K+ + 0.005 Acetyl-CoA + 0.0005 CoA + 0.0005 FAD + 0.005 NAD + 0.005 NADH + 0.005 NADP + 0.005 NADPH + 0.005 ATP + 0.005 ADP + 0.5 Phosphate + 0.005 PPi + 0.005 GTP + 0.005 GDP -> Cofactor Pool  (cytosol)

49. fatty acid synthase (n-C8:0), lumped reaction (rxn09420_c)
   6 NADPH + Acetyl-CoA + 8 H+ + 3 Malonyl-CoA -> 2 H2O + 6 NADP + 4 CoA + 3 CO2 + octanoate  (cytosol)

50. fatty acid synthase (n-C10:0) (rxn09443_c)
   octanoate + 2 NADPH + 3 H+ + Malonyl-CoA -> H2O + 2 NADP + CoA + CO2 + Decanoate  (cytosol)

51. Aldehyde Dehydrogenase [Nad(P)+] (rxn36480_c), EC 1.2.1.5
   (R)-(+)-Citronellal + H2O + NAD <-> Decanoate + NADH  (cytosol)

52. L Glutamate Ferredoxin Oxidoreductase Transaminating (rxn31383_c)
   10 2-Oxoglutarate + 10 L-Glutamine + 20 H+ + 7 Reducedferredoxin <-> 20 L-Glutamate + 7 Oxidizedferredoxin  (cytosol)

53. Protein biosynthesis (protein_rxn)
   0.5 L-Isoleucine + 0.5 L-Alanine + 0.25 L-Arginine + 0.5 L-Asparagine + 0.5 L-Aspartate + 0.05 L-Cysteine + 0.25 L-Glutamine + 0.5 L-Glutamate + 0.5 Glycine + 0.05 L-Histidine + 0.5 L-Leucine + 0.5 L-Lysine + 0.25 L-Methionine + 0.5 L-Phenylalanine + 0.25 L-Proline + 0.5 L-Serine + 0.5 L-Threonine + 0.05 L-Tryptophan + 0.25 L-Tyrosine + 0.5 L-Valine + H2O + 20 ATP -> Protein biosynthesis + 20 ADP + 20 Phosphate  (cytosol)

54. methanethiol:[Co(I) corrinoid protein] Co-methyltransferase (rxn39963_c)
   MTTL + Corrinoid <-> H2S + Methylcorrinoid  (cytosol)

55. Hydrogen Sulfide Nadp Oxidoreductase (rxn31408_c)
   3 H2O + NADP + H2S <-> NADPH + 5 H+ + Sulfite  (cytosol)

56. Amp,Sulfite:Thioredoxin-Disulfide Oxidoreductase(Adenosine-5'-Phosphosulfate-Forming) (rxn05256_c), EC 1.8.4.10
   APS + trdrd <-> AMP + H+ + Sulfite + trdox  (cytosol)

57. Phenylacetyl-CoA oxygenase/reductase (rxn12776_c)
   O2 + Phenylacetyl-CoA + H2 <-> 1,2-Dihydroxy-1,2-dihydrophenylacetyl-CoA  (cytosol)

58. Ech hydrogenase (no electron transport) (rxn10767_c)
   H2 + 2 ferredoxin (oxidized) 2[4Fe-4S] <-> 2 H+ + 2 ferredoxin (reduced) 2[4Fe-4S]  (cytosol)

59. carbon monoxide dehydrogenase / acetyl-CoA synthase 2 (rxn10477_c)
   2 ferredoxin (oxidized) 2[4Fe-4S] + CO + H2O <-> 2 ferredoxin (reduced) 2[4Fe-4S] + CO2 + 3 H+  (cytosol)

60. indolepyruvate ferredoxin oxidoreductase (phenylpyvurate) (rxn10562_c)
   CoA + Phenylpyruvate + 2 ferredoxin (oxidized) 2[4Fe-4S] <-> CO2 + H+ + Phenylacetyl-CoA + 2 ferredoxin (reduced) 2[4Fe-4S]  (cytosol)

61. rxn41598_c, EC 1.18.6.2
   40 H2O + 40 ATP + N2 + 12 Reduced-ferredoxins <-> 40 ADP + 40 Phosphate + 2 NH3 + 26 H+ + 3 H2 + 12 Oxidized-ferredoxins  (cytosol)

62. alcohol dehydrogenase [NAD(P)+] (rxn35957_c), EC 1.1.1.71
   Fenchyl alcohol + NADP + H+ <-> NADPH + (R)-(+)-Citronellal  (cytosol)

63. Aminotransferase (rxn11346_c)
   L-Methionine + 4MOP <-> L-Leucine + 4-methylthio 2-oxobutyrate  (cytosol)

64. Lumped Isoleucine Synthesis (rxn33937_c), EC 1.1.1.86, 4.2.1.9
   2-Aceto-2-hydroxybutanoate + NADPH + H+ <-> 3MOP + H2O + NADP  (cytosol)

65. Utp-Monosaccharide-1-Phosphate Uridylyltransferase (rxn35670_c), EC 2.7.7.64
   UTP + N-Acetyl-D-glucosamine1-phosphate <-> PPi + UDP-N-acetyl-D-mannosamine  (cytosol)

66. Glucosamine-6-phosphate deaminase (rxn13141_c)
   H2O + D-Glucosamine1-phosphate <-> NH3 + D-fructose-6-phosphate  (cytosol)

67. Peptidoglycan synthesis (peptidoglycan_rxn)
   Undecaprenyl-diphospho-N-acetylmuramoyl--N-acetylglucosamine-L-ala-D-glu-meso-2-6-diaminopimeloyl-D-ala-D-ala + Undecaprenyl-diphospho-N-acetylmuramoyl-(N-acetylglucosamine)-L-alanyl-gamma-D-glutamyl-L-lysyl-D-alanyl-D-alanine + 4 ATP + H2O -> generic peptidoglycan (mass) + Bactoprenyl diphosphate + 0.5 D-Alanine + 4 ADP + 4 Phosphate  (cytosol)

68. Gram positive cell wall biosynthesis (GmPos_cellwall)
   0.05 Teichoic acid + 1.5 generic peptidoglycan (mass) -> Cell Wall polymer  (cytosol)

69. mevalonate kinase (gtp) (rxn09615_c)
   Mevalonic acid + GTP <-> GDP + H+ + 5-phosphomevalonate  (cytosol)

70. Teichoic acid biosynthesis (teichoicacid_rxn)
   N-Acetyl-beta-D-mannosaminyl-1,4-N-acetyl-D- glucosaminyldiphosphoundecaprenol + CDPglycerol -> CMP + Teichoic acid  (cytosol)

71. CDP-Diacylglycerol pyrophostatase (n-C16:0) (rxn08202_c), EC 3.6.1.26
   CDP-1,2-dihexadecanoylglycerol + H2O <-> CMP + H+ + 1,2-dihexadecanoyl-sn-glycerol 3-phosphate  (cytosol)

72. diacylglycerol kinase (n-C16:0) (rxn34879_c), EC 2.7.1.107
   ATP + 1,2-Diacyl-sn-glycerol dihexadecanoyl <-> ADP + 1,2-dihexadecanoyl-sn-glycerol 3-phosphate  (cytosol)

73. RNA transcription (rna_rxn)
   0.5 CTP + 0.5 UTP + 2 ATP + 0.5 GTP + H2O -> RNA transcription + 2 ADP + 2 Phosphate + PPi  (cytosol)

74. myristoyl-UDP-glucosyltransferase (monoglucosyl) (rxn10281_c)
   UDP-glucose + 1,2-Diacyl-sn-glycerol ditetradecanoyl <-> UDP + Monoglucosyl-1,2 dimyristoylglycerol  (cytosol)

75. myristoyl-UDP-glucosyltransferase (diglucosyl) (rxn10272_c)
   Monoglucosyl-1,2 dimyristoylglycerol + UDP-glucose <-> Diglucosyl-1,2 dimyristoylglycerol + UDP  (cytosol)

76. acyl-CoA dehydrogenase (isovaleryl-CoA) (rxn13659_c), EC 1.3.99.10
   NAD + Isovaleryl-CoA <-> NADH + H+ + Dimethylacryloyl-CoA  (cytosol)

77. rxn11036 (rxn11036_c)
   H2O + ATP + CO2 + Dimethylacryloyl-CoA -> ADP + Phosphate + 2 H+ + 3-Methylglutaconyl-CoA  (cytosol)

78. L-amino acid ligase (Ala-Ala) (rxn09934_c)
   ATP + 2 L-Alanine -> ADP + Phosphate + H+ + Ala-Ala  (cytosol)

79. DNA replication (dna_rxn)
   dATP + 0.5 dCTP + TTP + 0.5 dGTP + 4 ATP + H2O -> DNA replication + 4 ADP + 4 Phosphate + PPi  (cytosol)

80. cardiolipin synthase (periplasmic, n-C18:0) (rxn08231_c)
   2 Phosphatidylglycerol dioctadecanoyl <-> cardiolipin tetraoctadecanoyl + Glycerol  (cytosol)

81. cardiolipin hydrolase (periplasm, n-C18:0) (rxn08224_c)
   cardiolipin tetraoctadecanoyl + H2O <-> 1,2-dioctadecanoyl-sn-glycerol 3-phosphate + Phosphatidylglycerol dioctadecanoyl  (cytosol)

Genes: mge:MG_190, dat:HRM2_10850, mge:MG_371, mge:MG_271, noa:BKM31_10935, alus:STSP2_01044, fer:FNB15_04195, rpd:RPD_1153, mge:MG_047, mge:MG_273, mge:MG_274, mge:MG_049, cat:CA2559_02575, pmu:PM0775, mge:MG_295, ess:ATZ33_10240, mgx:CM1_00775, mge:MG_118